Lactobacillus paracasei strain FAM18149 (Tjmoutinho/Lactobacillus): Inositol phosphate metabolism
Organism: Lacticaseibacillus paracasei
3 reactions and 3 genes.
The model file names no subsystems; reactions are grouped by the subsystem or pathway that their identifiers have in BiGG, VMH, KEGG or MetaCyc, so a group may be only a fragment of its pathway.

reaction | equation | compartment | EC | gene rule | PMID
rxn00881_c: 1D-myo-Inositol 1-phosphate phosphohydrolase | H2O + Inositol 1-phosphate → Phosphate + L-Inositol | cytosol | 3.1.3.25 | 1597_._136_._peg_._986 | -
rxn02489_c: ATP:1D-myo-inositol-1,3,4,6-tetrakisphosphate 5-phosphotransferase | ATP + Inositol 1,3,4,6-tetrakisphosphate ⇌ ADP + Inositol 1,3,4,5,6-pentakisphosphate | cytosol | 2.7.1.140 | 1597_._136_._peg_._2335 or 1597_._136_._peg_._265 | -
rxn00882_c: 1D-myo-Inositol 4-phosphate phosphohydrolase | H2O + Inositol 4-phosphate → Phosphate + L-Inositol | cytosol | 3.1.3.25 | 1597_._136_._peg_._986 | -